One subsystem of AGORA2 Staphylococcus epidermidis VCU071, a genome-scale metabolic model of Staphylococcus epidermidis VCU071, version 2.01: 24 reactions and 10 genes.

1. Chorismate pyruvate lyase, EC 4.1.3.40
   chorismate -> 4-hydroxybenzoate + Pyruvate  (cytosol)

2. Hydroxybenzoate octaprenyltransferase, EC 2.5.1.39
   4-hydroxybenzoate + all-trans-Octaprenyl diphosphate -> 3-Octaprenyl-4-hydroxybenzoate + Diphosphate  (cytosol)

3. Octaprenyl-hydroxybenzoate decarboxylase, EC 4.1.1.-
   3-Octaprenyl-4-hydroxybenzoate + proton -> 2-Octaprenylphenol + Carbon dioxide  (cytosol)

4. 2-Octaprenylphenol hydroxylase (anaerobic)
   2-Octaprenylphenol + 2 ATP + 3 Water + Nicotinamide adenine dinucleotide -> 2-Octaprenyl-6-hydroxyphenol + 2 ADP + 3 proton + Nicotinamide adenine dinucleotide - reduced + 2 hydrogenphosphate  (cytosol)

5. 2-octaprenyl-6-hydroxyphenol methylase, EC 2.1.1.222, 2.1.1.64
   2-Octaprenyl-6-hydroxyphenol + S-Adenosyl-L-methionine -> 2-Octaprenyl-6-methoxyphenol + S-Adenosyl-L-homocysteine + proton  (cytosol)

6. 2-octaprenyl-6-methoxyphenol hydroxylase (anaerobic), EC 1.14.13.-
   2-Octaprenyl-6-methoxyphenol + 2 ATP + 3 Water + Nicotinamide adenine dinucleotide -> 2-Octaprenyl-6-methoxy-1,4-benzoquinol + 2 ADP + 3 proton + Nicotinamide adenine dinucleotide - reduced + 2 hydrogenphosphate  (cytosol)

7. 2-Octaprenyl-6-methoxy-benzoquinol methylase, EC 2.1.1.201
   2-Octaprenyl-6-methoxy-1,4-benzoquinol + S-Adenosyl-L-methionine -> 2-Octaprenyl-3-methyl-6-methoxy- 1,4-benzoquinol + S-Adenosyl-L-homocysteine + proton  (cytosol)

8. 2-Octaprenyl-3-methyl-6-methoxy-1,4-benzoquinol hydroxylase (anaerobic), EC 1.14.13.-
   2-Octaprenyl-3-methyl-6-methoxy- 1,4-benzoquinol + 2 ATP + 3 Water + Nicotinamide adenine dinucleotide -> 2-Octaprenyl-3-methyl-5-hydroxy-6-methoxy-1,4-benzoquinol + 2 ADP + 3 proton + Nicotinamide adenine dinucleotide - reduced + 2 hydrogenphosphate  (cytosol)

9. 3-Dimethylubiquinonol 3-methyltransferase, EC 2.1.1.64
   2-Octaprenyl-3-methyl-5-hydroxy-6-methoxy-1,4-benzoquinol + S-Adenosyl-L-methionine -> S-Adenosyl-L-homocysteine + proton + Ubiquinol-8  (cytosol)

10. S-adenosylmethione,2-demthylmenaquinone methyltransferase (menaquinone 7)
   S-Adenosyl-L-homocysteine + Menaquinol 7 + Nicotinamide adenine dinucleotide phosphate -> 2-Demethylmenaquinone 7 + S-Adenosyl-L-methionine + Nicotinamide adenine dinucleotide phosphate - reduced  (cytosol)

11. 1,4-dihydroxy-2-naphthoate polyprenyltransferase, EC 2.5.1.74
   2-Demethylmenaquinone 7 + Carbon dioxide + Nicotinamide adenine dinucleotide - reduced + Diphosphate -> 1,4-Dihydroxy-2-naphthoate + all-trans-Heptaprenyl diphosphate + Nicotinamide adenine dinucleotide  (cytosol)

12. 1,4-dihydroxy-2-naphthoate octaprenyltransferase
   1,4-Dihydroxy-2-naphthoate + all-trans-Octaprenyl diphosphate -> 2-Demethylmenaquinone 8 + Carbon dioxide + proton + Diphosphate  (cytosol)
   Genes: 904325.3.1171.peg

13. S-adenosylmethione:2-demthylmenaquinone methyltransferase (menaquinone 8)
   2-Demethylmenaquinone 8 + S-Adenosyl-L-methionine <-> S-Adenosyl-L-homocysteine + proton + Menaquinone 8  (cytosol)
   Genes: 904325.3.635.peg

14. 1,4-dihydroxy-2-naphthoate octaprenyltransferase, EC 2.5.1.74
   1,4-Dihydroxy-2-naphthoate + proton + all-trans-Octaprenyl diphosphate -> 2-Demethylmenaquinol 8 + Carbon dioxide + Diphosphate  (cytosol)

15. S-adenosylmethione:2-demthylmenaquinole methyltransferase (menaquinone 8), EC 2.1.1.163
   2-Demethylmenaquinol 8 + S-Adenosyl-L-methionine -> S-Adenosyl-L-homocysteine + proton + Menaquinol 8  (cytosol)

16. 2 succinyl 6 hydroxy 2 4 cyclohexadiene 1 carboxylate synthase, EC 4.2.99.20, 2.2.1.9
   2-Oxoglutarate + proton + Isochorismate <-> 2-Succinyl-6-hydroxy-2,4-cyclohexadiene-1-carboxylate + Carbon dioxide + Pyruvate  (cytosol)

17. O-succinylbenzoate-CoA synthase, EC 4.2.1.-
   2-Succinyl-6-hydroxy-2,4-cyclohexadiene-1-carboxylate -> Water + o-Succinylbenzoate  (cytosol)
   Genes: 904325.3.2071.peg

18. o-succinylbenzoate-CoA ligase, EC 6.2.1.26
   ATP + Coenzyme A + o-Succinylbenzoate -> AMP + Diphosphate + O-Succinylbenzoyl-CoA  (cytosol)
   Genes: 904325.3.2072.peg

19. 1,4-dihydroxy-2-naphthoyl-CoA synthase
   proton + O-Succinylbenzoyl-CoA -> 1,4-Dihydroxy-2-naphthoyl-CoA + Water  (cytosol)
   Genes: SEVCU071_RS05410

20. 1,4-dihydroxy-2-naphthoyl-CoA hydrolase
   1,4-Dihydroxy-2-naphthoyl-CoA + Water -> Coenzyme A + 1,4-Dihydroxy-2-naphthoate + proton  (cytosol)
   Genes: 904325.3.1554.peg

21. naphthoate synthase, EC 4.1.3.36
   O-Succinylbenzoyl-CoA -> Coenzyme A + 1,4-Dihydroxy-2-naphthoate  (cytosol)
   Genes: 904325.3.1175.peg

22. isochorismate synthase, EC 5.4.99.6
   chorismate <-> Isochorismate  (cytosol)
   Genes: 904325.3.1172.peg

23. 2-succinyl-5-enolpyruvyl-6-hydroxy-3-cyclohexene-1-carboxylic-acid synthase, EC 2.2.1.9
   2-Oxoglutarate + proton + Isochorismate -> 2-Succinyl-5-enolpyruvyl-6-hydroxy-3-cyclohexene-1-carboxylate + Carbon dioxide  (cytosol)
   Genes: 904325.3.1173.peg

24. 2-succinyl-6-hydroxy-2,4-cyclohexadiene-1-carboxylate synthase, EC 4.2.99.20
   2-Succinyl-5-enolpyruvyl-6-hydroxy-3-cyclohexene-1-carboxylate -> 2-Succinyl-6-hydroxy-2,4-cyclohexadiene-1-carboxylate + Pyruvate  (cytosol)
   Genes: 904325.3.1174.peg

Genes: 904325.3.635.peg, 904325.3.1171.peg, SEVCU071_RS05410, 904325.3.1172.peg, 904325.3.1554.peg, 904325.3.1175.peg, 904325.3.1173.peg, 904325.3.1174.peg, 904325.3.2072.peg, 904325.3.2071.peg

Subsystem: Ubiquinone and other terpenoid-quinone biosynthesis